seed:TCA Cycle/Oxaloacetate to SuccinylCoA in Pseudomonas putida KT2440
Subsystem of Pseudomonas putida KT2440 (brsynth/rptools), a genome-scale metabolic model of Pseudomonas putida KT2440. It holds 11 reactions and 17 genes.

1. R29CE564, EC 1.1.1.299, 1.1.1.37
   H(+) + NADH + oxaloacetate ⇌ NAD(+) + (S)-malate  (cytoplasm)
   Genes: MDH_PSEPK

2. R65B6F499, EC 1.2.1.88, 1.5.1.12
   1-pyrroline-5-carboxylate + 2 H2O + NAD(+) → H(+) + NADH + L-glutamate  (cytoplasm)
   Genes: Q88D80_PSEPK

3. RF10CB6AE, EC 1.8.1.4
   (R)-dihydrolipoamide + NAD(+) ⇌ H(+) + NADH + (R)-lipoamide  (cytoplasm)
   Genes: Q88C17_PSEPK or Q88FB1_PSEPK

4. RED78552D, EC 4.2.1.2
   H2O + fumarate ⇌ (S)-malate  (cytoplasm)
   Genes: FUMC_PSEPK or Q88PA6_PSEPK or Q88PF3_PSEPK

5. RA3DDFF9E, EC 6.2.1.5
   CoA + succinate + ATP ⇌ ADP + phosphate + succinyl-CoA  (cytoplasm)
   Genes: Q88FB3_PSEPK and SUCC_PSEPK

6. RB5CAEC66, EC 2.3.1.61
   (R)-dihydrolipoamide + succinyl-CoA ⇌ CoA + S-succinyldihydrolipoamide  (cytoplasm)
   Genes: Q88FB0_PSEPK

7. RE0A51CB0, EC 1.3.5.1
   H(+) + succinate + FAD ⇌ FADH2 + fumarate  (cytoplasm)
   Genes: Q88FA5_PSEPK and Q88FA6_PSEPK and Q88FA7_PSEPK and Q88FA8_PSEPK

8. RFA5C4F15, EC 2.3.3.1, 2.3.3.16, 2.3.3.3
   H2O + acetyl-CoA + oxaloacetate → H(+) + CoA + citrate  (cytoplasm)
   Genes: Q88FA4_PSEPK

9. RCB2584A5, EC 4.2.1.3
   citrate ⇌ H2O + cis-aconitate  (cytoplasm)
   Genes: Q88KF1_PSEPK or Q88L24_PSEPK

10. R79C39036, EC 4.2.1.3
   H2O + cis-aconitate ⇌ isocitrate  (cytoplasm)
   Genes: Q88KF1_PSEPK or Q88L24_PSEPK

11. REEB83731, EC 4.2.1.3
   citrate ⇌ isocitrate  (cytoplasm)
   Genes: Q88KF1_PSEPK or Q88L24_PSEPK

Genes: MDH_PSEPK, Q88D80_PSEPK, Q88KF1_PSEPK, Q88L24_PSEPK, Q88FB3_PSEPK, SUCC_PSEPK, Q88FB0_PSEPK, Q88FA5_PSEPK, Q88FA6_PSEPK, Q88FA7_PSEPK, Q88FA8_PSEPK, FUMC_PSEPK, Q88PA6_PSEPK, Q88PF3_PSEPK, Q88C17_PSEPK, Q88FB1_PSEPK, Q88FA4_PSEPK